28091.9 (emmamglass/PATHGENN): Biotin metabolism
Organism: Neisseria weaveri
7 reactions and 7 genes.
The model file names no subsystems; reactions are grouped by the subsystem or pathway that their identifiers have in BiGG, VMH, KEGG or MetaCyc, so a group may be only a fragment of its pathway.
The model names genes by KEGG entries, such as nwe:SAMEA3174300_0594. These are probably homologs, not this organism's own genes.

1. 6-Carboxyhexanoyl-Coa:L-Alanine C-Carboxyhexanoyltransferase (Decarboxylating) (rxn02297_c), EC 2.3.1.47
   Pimeloyl-CoA + L-Alanine + H+ <=> 8-Amino-7-oxononanoate + CoA + CO2  (cytosol)
   Genes: nwe:SAMEA3174300_0594

2. 7,8-diaminonanoate transaminase (rxn27779_c), EC 2.6.1.62
   S-Adenosyl-L-methionine + 8-Amino-7-oxononanoate <=> 7-8-Diaminononanoate + S-Adenosyl-4-methylthio-2-oxobutanoate  (cytosol)
   Genes: nwe:SAMEA3174300_0863

3. 7,8-Diaminononanoate:carbon-dioxide cyclo-ligase (rxn27785_c), EC 6.3.3.3
   ATP + CO2 + 7-8-Diaminononanoate => Dethiobiotin + ADP + Phosphate + 3 H+  (cytosol)
   Genes: nwe:SAMEA3174300_0124

4. Biotin:CoA ligase (AMP-forming) (rxn00792_c), EC 6.2.1.11, 6.3.4.10, 6.3.4.11
   BIOT + ATP => Biotinyl-5-AMP + PPi  (cytosol)
   Genes: nwe:SAMEA3174300_2026

5. Biotinyl-5'-AMP:apo-[carboxylase] ligase (AMP-forming) (rxn06864_c), EC 6.3.4.10, 6.3.4.11, 6.3.4.15
   Apo-[carboxylase] + Biotinyl-5-AMP <=> Holo-[carboxylase] + AMP + 2 H+  (cytosol)
   Genes: nwe:SAMEA3174300_2026

6. S-Adenosyl-L-Methionine:Malonyl-Coa O-Methyltransferase (rxn16385_c), EC 2.1.1.197
   S-Adenosyl-L-methionine + Malonyl-CoA <=> Malonyl-CoA methyl ester + S-Adenosyl-homocysteine  (cytosol)
   Genes: nwe:SAMEA3174300_1729 or nwe:SAMEA3174300_0593

7. Pimelyl-[Acyl-Carrier Protein] Methyl Ester Hydrolase (rxn16573_c), EC 3.1.1.85
   O-[S-(6-methoxycarbonylhexanoyl)pantetheine-4'-phosphoryl]-L-serine(1-) residue + H2O <=> 7-Hydroxy-7-oxoheptanoyl-[acyl-carrier protein] + Methanol  (cytosol)
   Genes: nwe:SAMEA3174300_1728